# Metabolic pathways - Paenibacillus beijingensis (part 4 of 8)
KEGG pathway pbj01100
Organism: Paenibacillus beijingensis (Prokaryotes > Bacteria > Bacilli > Paenibacillus)
Projected from a reference pathway through KEGG orthologs, so not all of it need apply to this organism.

Tetrahydrofolate biosynthesis, GTP => THF (module M00126, partly present):
(10) From the product of step 8: 6-Hydroxymethyl-7,8-dihydropterin diphosphate <=> Dihydropteroate. 6-Hydroxymethyl-7,8-dihydropterin diphosphate + 4-Aminobenzoate <=> Diphosphate + Dihydropteroate (R03067, EC 2.5.1.15). Catalysed by dihydropteroate synthase: VN24_10640.
(11) Dihydropteroate <=> Dihydrofolate. ATP + Dihydropteroate + L-Glutamate <=> ADP + Orthophosphate + Dihydrofolate (R02237, EC 6.3.2.12, 6.3.2.17). Catalysed by dihydrofolate synthase / folylpolyglutamate synthase: VN24_17695.
(12) Dihydrofolate <=> Tetrahydrofolate. Tetrahydrofolate + NAD+ <=> Dihydrofolate + NADH + H+ (R00936, EC 1.5.1.3). Catalysed by dihydrofolate reductase: VN24_23980. Alternatively: Tetrahydrofolate + NADP+ <=> Dihydrofolate + NADPH + H+ (R00939, EC 1.5.1.3). Catalysed by dihydrofolate reductase: VN24_23980.

Reductive pentose phosphate cycle (Calvin cycle) (module M00165, partly present):
(1) CO2 + D-Ribulose 1,5-bisphosphate <=> 3-Phospho-D-glycerate. Reaction R00024. No gene is listed for this step.
(2) 3-Phospho-D-glycerate <=> 3-Phospho-D-glyceroyl phosphate. Reaction R01512 (pgk), as in step 7 of module M00001.
(3) 3-Phospho-D-glyceroyl phosphate <=> D-Glyceraldehyde 3-phosphate. Reaction R01061 (VN24_06360, VN24_11195), as in step 6 of module M00001.
(4) D-Glyceraldehyde 3-phosphate <=> Glycerone phosphate. Reaction R01015 (tpiA), as in step 5 of module M00001.
(5) D-Glyceraldehyde 3-phosphate + Glycerone phosphate <=> D-Fructose 1,6-bisphosphate. Reaction R01068 (kbaY), as in step 4 of module M00001.
(6) D-Fructose 1,6-bisphosphate <=> D-Fructose 6-phosphate. D-Fructose 1,6-bisphosphate + H2O <=> D-Fructose 6-phosphate + Orthophosphate (R00762, EC 3.1.3.11). Catalysed by fructose-1,6-bisphosphatase II: glpX (VN24_02945).
(7) D-Fructose 6-phosphate + D-Glyceraldehyde 3-phosphate <=> D-Erythrose 4-phosphate + D-Xylulose 5-phosphate. Reaction R01067 (VN24_02865, VN24_04680), as in step 8 of module M00004.
(8) D-Erythrose 4-phosphate + Glycerone phosphate <=> Sedoheptulose 1,7-bisphosphate. Sedoheptulose 1,7-bisphosphate <=> Glycerone phosphate + D-Erythrose 4-phosphate (R01829, EC 4.1.2.13). Catalysed by fructose-bisphosphate aldolase, class II: kbaY.
(9) From the product of step 7: D-Erythrose 4-phosphate + D-Fructose 6-phosphate <=> Sedoheptulose 7-phosphate + D-Glyceraldehyde 3-phosphate. Reaction R08575 (VN24_02940), as in step 7 of module M00004.
(10) From the product of step 8: Sedoheptulose 1,7-bisphosphate <=> Sedoheptulose 7-phosphate. Reaction R01845. No gene is listed for this step.
(11) Sedoheptulose 7-phosphate + D-Glyceraldehyde 3-phosphate <=> D-Ribose 5-phosphate + D-Xylulose 5-phosphate. Reaction R01641 (VN24_02865, VN24_04680), as in step 6 of module M00004.
(12) D-Ribose 5-phosphate <=> D-Ribulose 5-phosphate. Reaction R01056 (VN24_08565, VN24_08320), as in step 5 of module M00004.
(13) From the product of step 11: D-Xylulose 5-phosphate <=> D-Ribulose 5-phosphate. Reaction R01529 (VN24_20165), as in step 4 of module M00004.
(14) D-Ribulose 5-phosphate <=> D-Ribulose 1,5-bisphosphate. Reaction R01523. No gene is listed for this step.

Lysine biosynthesis, succinyl-DAP pathway, aspartate => lysine (module M00016, partly present):
(1) L-Aspartate <=> 4-Phospho-L-aspartate. Reaction R00480 (VN24_21145, VN24_25325), as in step 1 of module M00525.
(2) 4-Phospho-L-aspartate <=> L-Aspartate 4-semialdehyde. Reaction R02291 (VN24_21140, VN24_22800), as in step 2 of module M00525.
(3) L-Aspartate 4-semialdehyde <=> (2S,4S)-4-Hydroxy-2,3,4,5-tetrahydrodipicolinate. Reaction R10147 (VN24_09550, VN24_21150), as in step 3 of module M00525.
(4) (2S,4S)-4-Hydroxy-2,3,4,5-tetrahydrodipicolinate <=> 2,3,4,5-Tetrahydrodipicolinate. Reaction R04198 (VN24_24585), as in step 4 of module M00525. Alternatively: Reaction R04199 (VN24_24585), as in step 4 of module M00525.
(5) 2,3,4,5-Tetrahydrodipicolinate <=> N-Succinyl-2-L-amino-6-oxoheptanedioate. Reaction R04365. No gene is listed for this step.
(6) N-Succinyl-2-L-amino-6-oxoheptanedioate <=> N-Succinyl-LL-2,6-diaminoheptanedioate. N-Succinyl-LL-2,6-diaminoheptanedioate + 2-Oxoglutarate <=> N-Succinyl-2-L-amino-6-oxoheptanedioate + L-Glutamate (R04475, EC 2.6.1.17). Catalysed by acetylornithine/N-succinyldiaminopimelate aminotransferase: VN24_07830.
(7) N-Succinyl-LL-2,6-diaminoheptanedioate <=> LL-2,6-Diaminoheptanedioate. N-Succinyl-LL-2,6-diaminoheptanedioate + H2O <=> Succinate + LL-2,6-Diaminoheptanedioate (R02734, EC 3.5.1.18). Catalysed by succinyl-diaminopimelate desuccinylase: VN24_05735.
(8) LL-2,6-Diaminoheptanedioate <=> meso-2,6-Diaminoheptanedioate. Reaction R02735 (VN24_20095), as in step 8 of module M00525.
(9) meso-2,6-Diaminoheptanedioate <=> L-Lysine. Reaction R00451 (VN24_25040), as in step 9 of module M00525.

Heme biosynthesis, plants and bacteria, glutamate => heme (module M00121, partly present):
(1) L-Glutamate <=> L-Glutamyl-tRNA(Glu). tRNA(Glu) + L-Glutamate + ATP <=> L-Glutamyl-tRNA(Glu) + Diphosphate + AMP (R05578, EC 6.1.1.17, 6.1.1.24). Catalysed by glutamyl-tRNA synthetase: VN24_21450; nondiscriminating glutamyl-tRNA synthetase: VN24_12525.
(2) L-Glutamyl-tRNA(Glu) <=> (S)-4-Amino-5-oxopentanoate. Reaction R04109 (VN24_17645), as in step 1 of module M00926.
(3) (S)-4-Amino-5-oxopentanoate <=> 5-Aminolevulinate. Reaction R02272 (VN24_07010, VN24_16795, VN24_17675), as in step 2 of module M00926.
(4) 5-Aminolevulinate <=> Porphobilinogen. Reaction R00036 (VN24_17670), as in step 3 of module M00926.
(5) Porphobilinogen <=> Hydroxymethylbilane. Reaction R00084 (VN24_17660), as in step 4 of module M00926.
(6) Hydroxymethylbilane <=> Uroporphyrinogen III. Reaction R03165 (VN24_17665), as in step 5 of module M00926.
(7) Uroporphyrinogen III <=> Coproporphyrinogen III. Reaction R03197 (VN24_00565), as in step 6 of module M00926.
(8) Coproporphyrinogen III <=> Protoporphyrinogen IX. Reaction R03220 or R06895. No gene is listed for this step.
(9) Protoporphyrinogen IX <=> Protoporphyrin. Protoporphyrinogen IX + 3 Oxygen <=> Protoporphyrin + 3 Hydrogen peroxide (R03222, EC 1.3.3.4). Catalysed by protoporphyrinogen/coproporphyrinogen III oxidase: VN24_00555.
(10) Protoporphyrin <=> Heme. Protoporphyrin + Fe2+ <=> Heme + 2 H+ (R00310, EC 4.98.1.1). Catalysed by protoporphyrin/coproporphyrin ferrochelatase: VN24_00560.

Cobalamin biosynthesis, cobyrinate a,c-diamide => cobalamin (module M00122, partly present):
(1) Cob(II)yrinate a,c diamide <=> Adenosyl cobyrinate a,c diamide. 2 ATP + 2 Cob(II)yrinate a,c diamide + [Reduced NADPH---hemoprotein reductase] <=> 2 Triphosphate + 2 Adenosyl cobyrinate a,c diamide + [Oxidized NADPH---hemoprotein reductase] (R12184, EC 2.5.1.17). Catalysed by cob(I)alamin adenosyltransferase: VN24_02080.
(2) Adenosyl cobyrinate a,c diamide <=> Adenosyl cobyrinate hexaamide. Adenosyl cobyrinate a,c diamide + 4 L-Glutamine + 4 ATP + 4 H2O <=> Adenosyl cobyrinate hexaamide + 4 L-Glutamate + 4 Orthophosphate + 4 ADP (R05225, EC 6.3.5.10). Catalysed by adenosylcobyric acid synthase: VN24_21390.
(3) Adenosyl cobyrinate hexaamide <=> Adenosyl cobinamide. ATP + Adenosyl cobyrinate hexaamide + (R)-1-Aminopropan-2-ol <=> ADP + Orthophosphate + Adenosyl cobinamide (R07302, EC 6.3.1.10). Catalysed by adenosylcobinamide-phosphate synthase: VN24_21375.
(4) Adenosyl cobinamide <=> Adenosyl cobinamide phosphate. Adenosyl cobinamide + ATP <=> Adenosyl cobinamide phosphate + ADP (R05221, EC 2.7.1.156). Catalysed by adenosylcobinamide kinase / adenosylcobinamide-phosphate guanylyltransferase: VN24_21370. Alternatively: Adenosyl cobinamide + GTP <=> Adenosyl cobinamide phosphate + GDP (R06558, EC 2.7.1.156). Catalysed by adenosylcobinamide kinase / adenosylcobinamide-phosphate guanylyltransferase: VN24_21370.
- Alternative to steps 3-4: Adenosyl cobyrinate hexaamide <=> Adenosyl cobinamide phosphate. Adenosyl cobyrinate hexaamide + D-1-Aminopropan-2-ol O-phosphate + ATP <=> Adenosyl cobinamide phosphate + ADP + Orthophosphate (R06529, EC 6.3.1.10). Catalysed by adenosylcobinamide-phosphate synthase: VN24_21375.
(5) Adenosyl cobinamide phosphate <=> Adenosine-GDP-cobinamide. Adenosyl cobinamide phosphate + GTP <=> Adenosine-GDP-cobinamide + Diphosphate (R05222, EC 2.7.7.62). Catalysed by adenosylcobinamide kinase / adenosylcobinamide-phosphate guanylyltransferase: VN24_21370.
(6) New starting compound: Dimethylbenzimidazole <=> N1-(5-Phospho-alpha-D-ribosyl)-5,6-dimethylbenzimidazole. Nicotinate D-ribonucleotide + Dimethylbenzimidazole <=> Nicotinate + N1-(5-Phospho-alpha-D-ribosyl)-5,6-dimethylbenzimidazole + H+ (R04148, EC 2.4.2.21). Catalysed by nicotinate-nucleotide--dimethylbenzimidazole phosphoribosyltransferase: VN24_21365.
(7) N1-(5-Phospho-alpha-D-ribosyl)-5,6-dimethylbenzimidazole <=> alpha-Ribazole. Reaction R04594. No gene is listed for this step.
(8) Adenosine-GDP-cobinamide + alpha-Ribazole <=> Cobamide coenzyme. Cobamide coenzyme + GMP <=> Adenosine-GDP-cobinamide + alpha-Ribazole (R05223, EC 2.7.8.26). Catalysed by adenosylcobinamide-GDP ribazoletransferase: VN24_21380.

De novo pyrimidine biosynthesis, glutamine (+ PRPP) => UMP (module M00051, partly present):
(1) L-Glutamine <=> Carbamoyl phosphate. 2 ATP + L-Glutamine + HCO3- + H2O <=> 2 ADP + Orthophosphate + L-Glutamate + Carbamoyl phosphate (R00575, EC 6.3.5.5). Catalysed by carbamoyl-phosphate synthase large subunit: VN24_19725; carbamoyl-phosphate synthase small subunit: VN24_19720.
(2) Carbamoyl phosphate <=> N-Carbamoyl-L-aspartate. Carbamoyl phosphate + L-Aspartate <=> Orthophosphate + N-Carbamoyl-L-aspartate (R01397, EC 2.1.3.2). Catalysed by aspartate carbamoyltransferase catalytic subunit: VN24_19710.
(3) N-Carbamoyl-L-aspartate <=> (S)-Dihydroorotate. (S)-Dihydroorotate + H2O <=> N-Carbamoyl-L-aspartate (R01993, EC 3.5.2.3). Catalysed by dihydroorotase: VN24_00170, VN24_01215, VN24_19715.
(4) (S)-Dihydroorotate <=> Orotate. (S)-Dihydroorotate + Quinone <=> Orotate + Hydroquinone (R01868, EC 1.3.5.2). Catalysed by dihydroorotate dehydrogenase: VN24_00365. Alternatively: (S)-Dihydroorotate + NAD+ <=> Orotate + H+ + NADH (R01869, EC 1.3.1.14). Catalysed by dihydroorotate dehydrogenase electron transfer subunit: VN24_00160; dihydroorotate dehydrogenase (NAD+) catalytic subunit: VN24_00155.
(5) Orotate + 5-Phospho-alpha-D-ribose 1-diphosphate <=> Orotidine 5'-phosphate. Orotidine 5'-phosphate + Diphosphate <=> Orotate + 5-Phospho-alpha-D-ribose 1-diphosphate (R01870, EC 2.4.2.10). Catalysed by orotate phosphoribosyltransferase: VN24_19735.
(6) Orotidine 5'-phosphate <=> UMP. Orotidine 5'-phosphate <=> UMP + CO2 (R00965, EC 4.1.1.23). Catalysed by orotidine-5'-phosphate decarboxylase: VN24_19730.

Cobalamin biosynthesis, aerobic, uroporphyrinogen III => precorrin 2 => cobyrinate a,c-diamide (module M00925, partly present):
(1) Uroporphyrinogen III <=> Precorrin 2. Reaction R03194 (VN24_17455, VN24_17665), as in step 1 of module M00924.
(2) Precorrin 2 <=> Precorrin 3A. S-Adenosyl-L-methionine + Precorrin 2 <=> S-Adenosyl-L-homocysteine + Precorrin 3A + H+ (R03948, EC 2.1.1.130). Catalysed by precorrin-2/cobalt-factor-2 C20-methyltransferase: VN24_23150.
(3) Precorrin 3A <=> Precorrin 3B. Reaction R05217. No gene is listed for this step.
(4) Precorrin 3B <=> Precorrin 4. Reaction R05180. No gene is listed for this step.
(5) Precorrin 4 <=> Precorrin 5. S-Adenosyl-L-methionine + Precorrin 4 <=> S-Adenosyl-L-homocysteine + Precorrin 5 (R05181, EC 2.1.1.133). Catalysed by precorrin-4/cobalt-precorrin-4 C11-methyltransferase: VN24_23145.
(6) Precorrin 5 <=> Precorrin 6X. Reaction R05219. No gene is listed for this step.
(7) Precorrin 6X <=> Precorrin 6Y. Precorrin 6Y + NADP+ <=> Precorrin 6X + NADPH + H+ (R05150, EC 1.3.1.54). Catalysed by precorrin-6A/cobalt-precorrin-6A reductase: VN24_23170.
(8) Precorrin 6Y <=> Precorrin 8X. 2 S-Adenosyl-L-methionine + Precorrin 6Y <=> 2 S-Adenosyl-L-homocysteine + Precorrin 8X + CO2 (R05149, EC 2.1.1.132). Catalysed by precorrin-6B C5,15-methyltransferase / cobalt-precorrin-6B C5,C15-methyltransferase: VN24_23155.
(9) Precorrin 8X <=> Hydrogenobyrinate (R05177, EC 5.4.99.61). Catalysed by precorrin-8X/cobalt-precorrin-8 methylmutase: VN24_23165.
(10) Hydrogenobyrinate <=> Hydrogenobyrinate a,c diamide. Hydrogenobyrinate + 2 L-Glutamine + 2 ATP + 2 H2O <=> Hydrogenobyrinate a,c diamide + 2 Orthophosphate + 2 L-Glutamate + 2 ADP (R05224, EC 6.3.5.9). Catalysed by cobyrinic acid a,c-diamide synthase: VN24_23135.
(11) Hydrogenobyrinate a,c diamide <=> Cob(II)yrinate a,c diamide. Reaction R05227. No gene is listed for this step.

Tryptophan biosynthesis, chorismate => tryptophan (module M00023, partly present):
(1) Chorismate <=> Anthranilate. Chorismate + Ammonia <=> Anthranilate + Pyruvate + H2O (R00985, EC 4.1.3.27). Catalysed by anthranilate synthase component I: VN24_24695. Alternatively: Chorismate + L-Glutamine <=> Anthranilate + Pyruvate + L-Glutamate (R00986, EC 4.1.3.27). Catalysed by anthranilate synthase component I: VN24_24695.
(2) Anthranilate <=> N-(5-Phospho-D-ribosyl)anthranilate. N-(5-Phospho-D-ribosyl)anthranilate + Diphosphate <=> Anthranilate + 5-Phospho-alpha-D-ribose 1-diphosphate (R01073, EC 2.4.2.18). Catalysed by anthranilate phosphoribosyltransferase: VN24_17435, VN24_24690.
(3) N-(5-Phospho-D-ribosyl)anthranilate <=> 1-(2-Carboxyphenylamino)-1-deoxy-D-ribulose 5-phosphate (R03509, EC 5.3.1.24). Catalysed by phosphoribosylanthranilate isomerase: VN24_24680.
(4) 1-(2-Carboxyphenylamino)-1-deoxy-D-ribulose 5-phosphate <=> Indoleglycerol phosphate. 1-(2-Carboxyphenylamino)-1-deoxy-D-ribulose 5-phosphate <=> Indoleglycerol phosphate + CO2 + H2O (R03508, EC 4.1.1.48). Catalysed by indole-3-glycerol phosphate synthase: VN24_24685.
(5) Indoleglycerol phosphate <=> L-Tryptophan. L-Serine + Indoleglycerol phosphate <=> L-Tryptophan + D-Glyceraldehyde 3-phosphate + H2O (R02722, EC 4.2.1.20). Catalysed by tryptophan synthase alpha chain: VN24_05655, VN24_24670; tryptophan synthase beta chain: VN24_24675.

Formaldehyde assimilation, serine pathway (module M00346, partly present):
(1) Glycine <=> L-Serine. 5,10-Methylenetetrahydrofolate + Glycine + H2O <=> Tetrahydrofolate + L-Serine (R00945, EC 2.1.2.1). Catalysed by glycine hydroxymethyltransferase: glyA (VN24_07455), VN24_08310.
(2) L-Serine <=> Hydroxypyruvate. Reaction R00588. No gene is listed for this step.
(3) Hydroxypyruvate <=> D-Glycerate. D-Glycerate + NAD+ <=> Hydroxypyruvate + NADH + H+ (R01388, EC 1.1.1.29, 1.1.1.81). Catalysed by glycerate dehydrogenase: VN24_02255; glyoxylate/hydroxypyruvate/2-ketogluconate reductase: VN24_18225.
(4) D-Glycerate <=> 2-Phospho-D-glycerate. D-Glycerate + ATP <=> 2-Phospho-D-glycerate + ADP (R08572, EC 2.7.1.165). Catalysed by glycerate 2-kinase: VN24_23110.
(5) 2-Phospho-D-glycerate <=> Phosphoenolpyruvate. Reaction R00658 (eno), as in step 9 of module M00001.
(6) Phosphoenolpyruvate <=> Oxaloacetate. Orthophosphate + Oxaloacetate <=> H2O + Phosphoenolpyruvate + CO2 (R00345, EC 4.1.1.31). Catalysed by phosphoenolpyruvate carboxylase: VN24_12930.
(7) Oxaloacetate <=> (S)-Malate. Reaction R00342 (VN24_17360), as in step 10 of module M00009.
(8) (S)-Malate <=> L-Malyl-CoA. Reaction R01256. No gene is listed for this step.
(9) L-Malyl-CoA <=> Glyoxylate. Reaction R00473. No gene is listed for this step.
(10) Glyoxylate <=> Glycine. Reaction R00588. No gene is listed for this step.

Thiamine biosynthesis, prokaryotes, AIR (+ DXP/glycine) => TMP/TPP (module M00895, partly present):
(1) Sulfur-carrier protein <=> Adenylyl-[sulfur-carrier protein]. Reaction R07459. No gene is listed for this step.
(2) Adenylyl-[sulfur-carrier protein] <=> Thiocarboxy-[sulfur-carrier protein]. [Enzyme]-S-sulfanylcysteine + Adenylyl-[sulfur-carrier protein] + Reduced acceptor <=> AMP + Thiocarboxy-[sulfur-carrier protein] + [Enzyme]-cysteine + Acceptor (R07461, EC 2.8.1.4). Catalysed by tRNA uracil 4-sulfurtransferase: VN24_19455.
(3) New starting compound: Glycine <=> Iminoglycine. Glycine + Oxygen <=> Iminoglycine + Hydrogen peroxide (R07463, EC 1.4.3.19). Catalysed by glycine oxidase: VN24_01915.
(4) 1-Deoxy-D-xylulose 5-phosphate + Iminoglycine + Thiocarboxy-[sulfur-carrier protein] <=> 2-[(2R,5Z)-2-Carboxy-4-methylthiazol-5(2H)-ylidene]ethyl phosphate. 1-Deoxy-D-xylulose 5-phosphate + Iminoglycine + Thiocarboxy-[sulfur-carrier protein] <=> 2-[(2R,5Z)-2-Carboxy-4-methylthiazol-5(2H)-ylidene]ethyl phosphate + Sulfur-carrier protein + 2 H2O (R10247, EC 2.8.1.10). Catalysed by thiazole synthase: VN24_01920.
(5) 2-[(2R,5Z)-2-Carboxy-4-methylthiazol-5(2H)-ylidene]ethyl phosphate <=> 2-(2-Carboxy-4-methylthiazol-5-yl)ethyl phosphate. Reaction R09977. No gene is listed for this step.
(6) New starting compound: Aminoimidazole ribotide <=> 4-Amino-2-methyl-5-(phosphooxymethyl)pyrimidine. Aminoimidazole ribotide + S-Adenosyl-L-methionine <=> 4-Amino-2-methyl-5-(phosphooxymethyl)pyrimidine + 5'-Deoxyadenosine + L-Methionine + Formate + CO (R03472, EC 4.1.99.17). Catalysed by phosphomethylpyrimidine synthase: VN24_01935.
(7) 4-Amino-2-methyl-5-(phosphooxymethyl)pyrimidine <=> 4-Amino-5-hydroxymethyl-2-methylpyrimidine diphosphate. ATP + 4-Amino-2-methyl-5-(phosphooxymethyl)pyrimidine <=> ADP + 4-Amino-5-hydroxymethyl-2-methylpyrimidine diphosphate (R04509, EC 2.7.4.7). Catalysed by hydroxymethylpyrimidine/phosphomethylpyrimidine kinase: VN24_01910.
(8) 4-Amino-5-hydroxymethyl-2-methylpyrimidine diphosphate + 2-(2-Carboxy-4-methylthiazol-5-yl)ethyl phosphate <=> Thiamin monophosphate. 4-Amino-5-hydroxymethyl-2-methylpyrimidine diphosphate + 2-(2-Carboxy-4-methylthiazol-5-yl)ethyl phosphate <=> Thiamin monophosphate + Diphosphate + CO2 (R10712, EC 2.5.1.3). Catalysed by thiamine-phosphate pyrophosphorylase: VN24_01925.
(9) Thiamin monophosphate <=> Thiamin diphosphate. Reaction R00617. No gene is listed for this step.

Methylcitrate cycle (module M00982, partly present):
(1) Oxaloacetate + Propanoyl-CoA <=> 2-Methylcitrate. 2-Methylcitrate + CoA <=> Propanoyl-CoA + Oxaloacetate + H2O (R00931, EC 2.3.3.5). Catalysed by 2-methylcitrate synthase: VN24_17350.
(2) 2-Methylcitrate <=> 2-Methyl-trans-aconitate. Reaction R11263. No gene is listed for this step.
(3) 2-Methyl-trans-aconitate <=> (Z)-But-2-ene-1,2,3-tricarboxylate. Reaction R11264. No gene is listed for this step.
(4) (Z)-But-2-ene-1,2,3-tricarboxylate <=> (2S,3R)-3-Hydroxybutane-1,2,3-tricarboxylate. (2S,3R)-3-Hydroxybutane-1,2,3-tricarboxylate <=> (Z)-But-2-ene-1,2,3-tricarboxylate + H2O (R04425, EC 4.2.1.99). Catalysed by aconitate hydratase A / 2-methylisocitrate dehydratase: VN24_07140.
(5) (2S,3R)-3-Hydroxybutane-1,2,3-tricarboxylate <=> Succinate. Reaction R00409. No gene is listed for this step.
(6) Succinate <=> Fumarate. Reaction R02164 (sdhA, sdhB, VN24_16085), as in step 8 of module M00009.
(7) Fumarate <=> (S)-Malate. Reaction R01082 (VN24_01795, VN24_14975, VN24_07530), as in step 9 of module M00009.
(8) (S)-Malate <=> Oxaloacetate. Reaction R00342 (VN24_17360), as in step 10 of module M00009. Alternatively: Reaction R00361 (VN24_22690), as in step 10 of module M00009.

Purine degradation, xanthine => urea (module M00546, partly present):
(1) Xanthine <=> Urate. Reaction R02103 (VN24_14750, VN24_14745, VN24_14755), as in step 7 of module M00958.
(2) Urate <=> 5-Hydroxyisourate. Urate + NADH + H+ + Oxygen <=> 5-Hydroxyisourate + NAD+ + H2O (R09514, EC 1.14.13.113). Catalysed by FAD-dependent urate hydroxylase: VN24_03900.
(3) 5-Hydroxyisourate <=> 5-Hydroxy-2-oxo-4-ureido-2,5-dihydro-1H-imidazole-5-carboxylate. 5-Hydroxyisourate + H2O <=> 5-Hydroxy-2-oxo-4-ureido-2,5-dihydro-1H-imidazole-5-carboxylate (R06601, EC 3.5.2.17). Catalysed by 5-hydroxyisourate hydrolase: VN24_14770.
(4) 5-Hydroxy-2-oxo-4-ureido-2,5-dihydro-1H-imidazole-5-carboxylate <=> (S)-Allantoin. 5-Hydroxy-2-oxo-4-ureido-2,5-dihydro-1H-imidazole-5-carboxylate <=> (S)-Allantoin + CO2 (R06604, EC 4.1.1.97). Catalysed by 2-oxo-4-hydroxy-4-carboxy-5-ureidoimidazoline decarboxylase: VN24_14765.
(5) (S)-Allantoin <=> Allantoate. (S)-Allantoin + H2O <=> Allantoate (R02425, EC 3.5.2.5). Catalysed by allantoinase: VN24_09545, VN24_14775.
(6) Allantoate <=> Urea. Reaction R02422. No gene is listed for this step.

Menaquinone biosynthesis, futalosine pathway (module M00930, partly present):
(1) Chorismate <=> 3-[(1-Carboxyvinyl)oxy]benzoate. Chorismate <=> 3-[(1-Carboxyvinyl)oxy]benzoate + H2O (R10666, EC 4.2.1.151). Catalysed by chorismate dehydratase: VN24_24730.
(2) 3-[(1-Carboxyvinyl)oxy]benzoate <=> 6-Amino-6-deoxyfutalosine. S-Adenosyl-L-methionine + 3-[(1-Carboxyvinyl)oxy]benzoate + H2O <=> 6-Amino-6-deoxyfutalosine + L-Methionine + HCO3- (R10667, EC 2.5.1.120). Catalysed by aminodeoxyfutalosine synthase: VN24_15850.
(3) 6-Amino-6-deoxyfutalosine <=> Futalosine. Reaction R10695. No gene is listed for this step.
(4) Futalosine <=> Dehypoxanthine futalosine. Futalosine + H2O <=> Dehypoxanthine futalosine + Hypoxanthine (R08587, EC 3.2.2.26). Catalysed by futalosine hydrolase: VN24_21955.
(5) Dehypoxanthine futalosine <=> Cyclic dehypoxanthine futalosine. Dehypoxanthine futalosine + S-Adenosyl-L-methionine <=> Cyclic dehypoxanthine futalosine + 5'-Deoxyadenosine + L-Methionine (R08588, EC 1.21.98.1). Catalysed by cyclic dehypoxanthinyl futalosine synthase: VN24_16255.
(6) Cyclic dehypoxanthine futalosine <=> 1,4-Dihydroxy-6-naphthoate. Cyclic dehypoxanthine futalosine <=> 1,4-Dihydroxy-6-naphthoate + Glycerone (R08589, EC 4.1.99.29). Catalysed by 5,8-dihydroxy-2-naphthoate synthase: VN24_21950.

Fatty acid biosynthesis, initiation (module M00082, partly present):
(1) Acetyl-CoA <=> Malonyl-CoA. ATP + Acetyl-CoA + HCO3- <=> ADP + Orthophosphate + Malonyl-CoA (R00742, EC 6.4.1.2). Catalysed by acetyl-CoA carboxylase, biotin carboxylase subunit: VN24_25255; acetyl-CoA carboxylase carboxyl transferase subunit beta: VN24_17310; acetyl-CoA carboxylase biotin carboxyl carrier protein: VN24_25260.
(2) Malonyl-CoA <=> Malonyl-[acyl-carrier protein]. Malonyl-CoA + Acyl-carrier protein <=> CoA + Malonyl-[acyl-carrier protein] (R01626, EC 2.3.1.39). Catalysed by [acyl-carrier-protein] S-malonyltransferase: VN24_20610.
(3) From the substrate of step 1: Acetyl-CoA <=> Acetyl-[acyl-carrier protein]. Reaction R01624. No gene is listed for this step.
(4) Acetyl-[acyl-carrier protein] + Malonyl-[acyl-carrier protein] <=> Acetoacetyl-[acp]. Reaction R04355 (VN24_00335, VN24_20625, VN24_24300), as in step 1 of module M00083.
- Alternative to steps 3-4: Acetyl-CoA + Malonyl-[acyl-carrier protein] <=> Acetoacetyl-[acp]. Acetyl-CoA + Malonyl-[acyl-carrier protein] <=> Acetoacetyl-[acp] + CoA + CO2 (R10707, EC 2.3.1.180). Catalysed by 3-oxoacyl-[acyl-carrier-protein] synthase III: VN24_01840, VN24_15045, VN24_20605, VN24_25625.

Semi-phosphorylative Entner-Doudoroff pathway, gluconate => glycerate-3P (module M00308, partly present):
(1) D-Gluconic acid <=> 2-Dehydro-3-deoxy-D-gluconate. Reaction R01538. No gene is listed for this step.
(2) 2-Dehydro-3-deoxy-D-gluconate <=> 2-Dehydro-3-deoxy-6-phospho-D-gluconate. ATP + 2-Dehydro-3-deoxy-D-gluconate <=> ADP + 2-Dehydro-3-deoxy-6-phospho-D-gluconate (R01541, EC 2.7.1.45). Catalysed by 2-dehydro-3-deoxygluconokinase: VN24_01065, VN24_25720.
(3) 2-Dehydro-3-deoxy-6-phospho-D-gluconate <=> D-Glyceraldehyde 3-phosphate + Pyruvate (R05605, EC 4.1.2.14). Catalysed by 2-dehydro-3-deoxyphosphogluconate aldolase / (4S)-4-hydroxy-2-oxoglutarate aldolase: VN24_04500, VN24_25725.
(4) D-Glyceraldehyde 3-phosphate <=> 3-Phospho-D-glyceroyl phosphate. Reaction R01061 (VN24_06360, VN24_11195), as in step 6 of module M00001.
(5) 3-Phospho-D-glyceroyl phosphate <=> 3-Phospho-D-glycerate. Reaction R01512 (pgk), as in step 7 of module M00001.

Cysteine biosynthesis, methionine => cysteine (module M00609, partly present):
(1) L-Methionine <=> S-Adenosyl-L-methionine. Reaction R00177 (VN24_08000), as in step 1 of module M00034.
(2) S-Adenosyl-L-methionine <=> S-Adenosyl-L-homocysteine (R10404, EC 2.1.1.-). Catalysed by putative AdoMet-dependent methyltransferase: VN24_22980.
(3) S-Adenosyl-L-homocysteine <=> S-Ribosyl-L-homocysteine. S-Adenosyl-L-homocysteine + H2O <=> S-Ribosyl-L-homocysteine + Adenine (R00194, EC 3.2.2.9). Catalysed by adenosylhomocysteine nucleosidase: VN24_19950.
(4) S-Ribosyl-L-homocysteine <=> L-Homocysteine. Reaction R01291. No gene is listed for this step.
(5) L-Homocysteine <=> L-Cystathionine. Reaction R10305. No gene is listed for this step.
(6) L-Cystathionine <=> L-Cysteine. L-Cystathionine + H2O <=> L-Cysteine + Ammonia + 2-Oxobutanoate (R01001, EC 4.4.1.1). Catalysed by cystathionine gamma-lyase / homocysteine desulfhydrase: VN24_22970.

Betaine degradation, bacteria, betaine => pyruvate (module M00975, partly present):
(1) Betaine <=> N,N-Dimethylglycine. Reaction R13016. No gene is listed for this step.
(2) N,N-Dimethylglycine <=> Sarcosine. N,N-Dimethylglycine + Tetrahydrofolate + Oxygen <=> Sarcosine + 5,10-Methylenetetrahydrofolate + Hydrogen peroxide (R01564, EC 1.5.3.10). Catalysed by dimethylglycine oxidase: VN24_07415.
(3) Sarcosine <=> Glycine. Sarcosine + H2O + Oxygen <=> Glycine + Formaldehyde + Hydrogen peroxide (R00610, EC 1.5.3.1). Catalysed by sarcosine oxidase: VN24_02210, VN24_05160, VN24_07410.
(4) Glycine <=> L-Serine. Reaction R00945 (glyA, VN24_08310), as in step 1 of module M00346.
(5) L-Serine <=> Pyruvate. L-Serine <=> Pyruvate + Ammonia (R00220, EC 4.3.1.17, 4.3.1.19). Catalysed by L-serine dehydratase: VN24_07435, VN24_07440, VN24_22480; threonine dehydratase: VN24_07590.

Phenylalanine biosynthesis, chorismate => phenylpyruvate => phenylalanine (module M00024, partly present):
(1) Chorismate <=> Prephenate (R01715, EC 5.4.99.5). Catalysed by chorismate mutase: VN24_24700; chorismate mutase: VN24_17800.
(2) Prephenate <=> Phenylpyruvate. Prephenate <=> Phenylpyruvate + H2O + CO2 (R01373, EC 4.2.1.51, 4.2.1.91). Catalysed by cyclohexadienyl dehydratase: VN24_09355; prephenate dehydratase: VN24_17815.
(3) Phenylpyruvate <=> L-Phenylalanine. L-Phenylalanine + 2-Oxoglutarate <=> Phenylpyruvate + L-Glutamate (R00694, EC 2.6.1.1, 2.6.1.9). Catalysed by histidinol-phosphate aminotransferase: VN24_05765, VN24_21320; aspartate aminotransferase: VN24_20665.

Tyrosine biosynthesis, chorismate => HPP => tyrosine (module M00025, partly present):
(1) Chorismate <=> Prephenate. Reaction R01715 (VN24_24700, VN24_17800), as in step 1 of module M00024.
(2) Prephenate <=> 3-(4-Hydroxyphenyl)pyruvate. Prephenate + NAD+ <=> 3-(4-Hydroxyphenyl)pyruvate + CO2 + NADH + H+ (R01728, EC 1.3.1.12). Catalysed by prephenate dehydrogenase: VN24_24665.
(3) 3-(4-Hydroxyphenyl)pyruvate <=> L-Tyrosine. L-Tyrosine + 2-Oxoglutarate <=> 3-(4-Hydroxyphenyl)pyruvate + L-Glutamate (R00734, EC 2.6.1.1, 2.6.1.9). Catalysed by histidinol-phosphate aminotransferase: VN24_05765, VN24_21320; aspartate aminotransferase: VN24_20665.

GABA (gamma-Aminobutyrate) shunt (module M00027, partly present):
(1) L-Glutamate <=> 4-Aminobutanoate. Reaction R00261. No gene is listed for this step.
(2) 4-Aminobutanoate <=> Succinate semialdehyde. 4-Aminobutanoate + 2-Oxoglutarate <=> Succinate semialdehyde + L-Glutamate (R01648, EC 2.6.1.19). Catalysed by 4-aminobutyrate aminotransferase: VN24_13625; 4-aminobutyrate aminotransferase / (S)-3-amino-2-methylpropionate transaminase / 5-aminovalerate transaminase: VN24_09495.
(3) Succinate semialdehyde <=> Succinate. Succinate semialdehyde + NAD+ + H2O <=> Succinate + NADH + H+ (R00713, EC 1.2.1.16). Catalysed by succinate-semialdehyde dehydrogenase / glutarate-semialdehyde dehydrogenase: gabD (VN24_13630), gabD (VN24_17485). Alternatively: Succinate semialdehyde + NADP+ + H2O <=> Succinate + NADPH + H+ (R00714, EC 1.2.1.16, 1.2.1.79). Catalysed by succinate-semialdehyde dehydrogenase / glutarate-semialdehyde dehydrogenase: gabD.

Coenzyme M biosynthesis (module M00358, partly present):
(1) Phosphoenolpyruvate <=> (2R)-O-Phospho-3-sulfolactate. (2R)-O-Phospho-3-sulfolactate <=> Sulfite + Phosphoenolpyruvate (R07476, EC 4.4.1.19). Catalysed by phosphosulfolactate synthase: VN24_25310.
(2) (2R)-O-Phospho-3-sulfolactate <=> (2R)-3-Sulfolactate. (2R)-O-Phospho-3-sulfolactate + H2O <=> (2R)-3-Sulfolactate + Orthophosphate (R05789, EC 3.1.3.71). Catalysed by 2-phosphosulfolactate phosphatase: VN24_25315.
(3) (2R)-3-Sulfolactate <=> 3-Sulfopyruvate. (2R)-3-Sulfolactate + NAD+ <=> 3-Sulfopyruvate + NADH + H+ (R07136, EC 1.1.1.37). Catalysed by malate dehydrogenase: VN24_17360.
(4) 3-Sulfopyruvate <=> Sulfoacetaldehyde. Reaction R05774. No gene is listed for this step.
(5) Sulfoacetaldehyde <=> Coenzyme M. Reaction R09153. No gene is listed for this step.

Methionine degradation (module M00035, partly present):
(1) L-Methionine <=> S-Adenosyl-L-methionine. Reaction R00177 (VN24_08000), as in step 1 of module M00034.
(2) S-Adenosyl-L-methionine <=> S-Adenosyl-L-homocysteine. S-Adenosyl-L-methionine + DNA cytosine <=> S-Adenosyl-L-homocysteine + 5-Methylcytosine in DNA (R04858, EC 2.1.1.37). Catalysed by DNA (cytosine-5)-methyltransferase 1: VN24_06505.
(3) S-Adenosyl-L-homocysteine <=> L-Homocysteine. S-Adenosyl-L-homocysteine + H2O <=> Adenosine + L-Homocysteine (R00192, EC 3.13.2.1). Catalysed by adenosylhomocysteinase: VN24_19530.
(4) L-Serine + L-Homocysteine <=> L-Cystathionine. Reaction R01290. No gene is listed for this step.
